Fatty acid biosynthesis in Tissierella praeacuta
Subsystem of 43131.3 (emmamglass/ProbioticsAndWomensHealth), a genome-scale metabolic model of Tissierella praeacuta. It holds 37 reactions and 18 genes.
The model file names no subsystems; reactions are grouped by the subsystem or pathway that their identifiers have in BiGG, VMH, KEGG or MetaCyc, so a group may be only a fragment of its pathway.
The model names genes by KEGG entries, such as bfr:BF1434. These are probably homologs, not this organism's own genes.

reaction | equation | compartment | EC | gene rule | PMID
(3R)-3-Hydroxypalmitoyl-[acyl-carrier-protein]:NADP+ oxidoreductase | NADP + R-3-hydroxypalmitoyl-acyl-carrierprotein- + 2 H+ <=> NADPH + 3-oxohexadecanoyl-acp | cytosol | 1.1.1.100, 2.3.1.85, 2.3.1.86 | bfr:BF1434 or spoa:EQM13_17665 or bag:Bcoa_0089 or poa:CW731_07300 or tna:CTN_0912 or cau:Caur_3262 or cad:Curi_c23440 or dwd:DSCW_59060 | -
3-oxoacyl-[acyl-carrier-protein] synthase | Myristoyl-ACP + Malonyl-acyl-carrierprotein- <=> CO2 + 3-oxohexadecanoyl-acp + ACP | cytosol | 2.3.1.179, 2.3.1.180, 2.3.1.41 | spoa:EQM13_13830 | -
FabD | Malonyl-CoA + H+ + ACP <=> Malonyl-acyl-carrierprotein- + CoA | cytosol | 2.3.1.39, 2.3.1.85, 2.3.1.86 | spoa:EQM13_13845 | -
3-oxo-hexanoyl-[acyl-carrier protein] synthase | Butyryl-ACP + Malonyl-acyl-carrierprotein- <=> CO2 + 3-Oxohexanoyl-[acp] + ACP | cytosol | 2.3.1.179, 2.3.1.180, 2.3.1.41 | spoa:EQM13_13830 | -
3-Hydroxyhexanoyl-[Acyl-Carrier Protein] Reductase | D-3-Hydroxyhexanoyl-[acp] + NADP <=> 3-Oxohexanoyl-[acp] + NADPH | cytosol | 1.1.1.100, 2.3.1.85, 2.3.1.86 | bfr:BF1434 or spoa:EQM13_17665 or bag:Bcoa_0089 or poa:CW731_07300 or tna:CTN_0912 or cau:Caur_3262 or cad:Curi_c23440 or dwd:DSCW_59060 | -
Fatty-Acyl-Acp Hydrolase (N-C8:0) | Octanoyl-ACP + H2O <=> octanoate + H+ + ACP | cytosol | 3.1.2.-, 3.1.2.14 | cthd:CDO33_14790 | -
Fatty-Acyl-Acp Hydrolase (N-C10:0) | Decanoyl-ACP + H2O <=> Decanoate + H+ + ACP | cytosol | 3.1.2.-, 3.1.2.14 | cthd:CDO33_14790 | -
3.1.2.21-RXN | Dodecanoyl-ACP + H2O <=> ddca + H+ + ACP | cytosol | 3.1.2.14, 3.1.2.21 | cthd:CDO33_14790 | -
3-oxo-decanoyl-[acyl-carrier protein] synthase | Octanoyl-ACP + Malonyl-acyl-carrierprotein- <=> CO2 + 3-oxodecanoyl-acp + ACP | cytosol | 2.3.1.179, 2.3.1.180, 2.3.1.41 | spoa:EQM13_13830 | -
(3R)-3-Hydroxydecanoyl-[acyl-carrier-protein]:NADP+ oxidoreductase | (R)-3-Hydroxydecanoyl-[acyl-carrier protein] + NADP <=> 3-oxodecanoyl-acp + NADPH + H+ | cytosol | 1.1.1.100, 2.3.1.85, 2.3.1.86 | bfr:BF1434 or spoa:EQM13_17665 or bag:Bcoa_0089 or poa:CW731_07300 or tna:CTN_0912 or cau:Caur_3262 or cad:Curi_c23440 or dwd:DSCW_59060 | -
Beta-Ketoacyl-Acp Synthetase | Dodecanoyl-ACP + Malonyl-acyl-carrierprotein- <=> CO2 + 3-oxotetradecanoyl-acp + ACP | cytosol | 2.3.1.179, 2.3.1.180, 2.3.1.41 | spoa:EQM13_13830 | -
3-Oxo-Meristoyl-[Acyl-Carrier Protein] Reductase | HMA + NADP <=> 3-oxotetradecanoyl-acp + NADPH | cytosol | 1.1.1.100, 2.3.1.85, 2.3.1.86 | bfr:BF1434 or spoa:EQM13_17665 or bag:Bcoa_0089 or poa:CW731_07300 or tna:CTN_0912 or cau:Caur_3262 or cad:Curi_c23440 or dwd:DSCW_59060 | -
3-oxo-octanoyl-[acyl-carrier protein] synthase | Hexanoyl-ACP + H+ + Malonyl-acyl-carrierprotein- <=> CO2 + 3-oxooctanoyl-acp + ACP | cytosol | 2.3.1.179, 2.3.1.180, 2.3.1.41 | spoa:EQM13_13830 | -
(3R)-3-Hydroxyoctanoyl-[acyl-carrier-protein]:NADP+ oxidoreductase | (R)-3-Hydroxyoctanoyl-[acyl-carrier protein] + NADP <=> 3-oxooctanoyl-acp + NADPH + H+ | cytosol | 1.1.1.100, 2.3.1.85, 2.3.1.86 | bfr:BF1434 or spoa:EQM13_17665 or bag:Bcoa_0089 or poa:CW731_07300 or tna:CTN_0912 or cau:Caur_3262 or cad:Curi_c23440 or dwd:DSCW_59060 | -
Acetoacetyl-[Acyl-Carrier Protein] Synthase | Acetyl-ACP + Malonyl-acyl-carrierprotein- <=> CO2 + Acetoacetyl-ACP + ACP | cytosol | 2.3.1.179, 2.3.1.180, 2.3.1.41 | spoa:EQM13_13830 | -
(3R)-3-Hydroxybutanoyl-[acyl-carrier protein]:NADP+ oxidoreductase | (R)-3-Hydroxybutanoyl-[acyl-carrier protein] + NADP <=> Acetoacetyl-ACP + NADPH | cytosol | 1.1.1.100, 2.3.1.85, 2.3.1.86 | bfr:BF1434 or spoa:EQM13_17665 or bag:Bcoa_0089 or poa:CW731_07300 or tna:CTN_0912 or cau:Caur_3262 or cad:Curi_c23440 or dwd:DSCW_59060 | -
3-oxo-dodecanoyl-[acyl-carrier protein] synthase | Decanoyl-ACP + Malonyl-acyl-carrierprotein- <=> CO2 + 3-oxododecanoyl-acp + ACP | cytosol | 2.3.1.179, 2.3.1.180, 2.3.1.41 | spoa:EQM13_13830 | -
3-Oxo-Dodecanoyl-[Acyl-Carrier Protein] Reductase | D-3-Hydroxydodecanoyl-[acp] + NADP <=> 3-oxododecanoyl-acp + NADPH | cytosol | 1.1.1.100, 2.3.1.85, 2.3.1.86 | bfr:BF1434 or spoa:EQM13_17665 or bag:Bcoa_0089 or poa:CW731_07300 or tna:CTN_0912 or cau:Caur_3262 or cad:Curi_c23440 or dwd:DSCW_59060 | -
3-Oxoacyl-[Acyl-Carrier-Protein] Synthase Homolog | hexadecanoyl-acp + H+ + Malonyl-acyl-carrierprotein- <=> 3-Oxostearoyl-[acp] + CO2 + ACP | cytosol | 2.3.1.-, 2.3.1.179, 2.3.1.41 | spoa:EQM13_13830 | -
Oleoyl-[acyl-carrier-protein] hydrolase | H2O + hexadecanoyl-acp <=> Palmitate + ACP | cytosol | 2.3.1.85, 3.1.2.14 | - | -
Acyl-Coenzyme A Ligase | Palmitate + ATP + CoA => Palmitoyl-CoA + PPi + AMP + H+ | cytosol | 6.2.1.3 | eyy:EGYY_03190 or bgm:CAL15_20670 or pih:UB51_18945 or clx:CLAN_0304 or ipo:Ilyop_2170 | -
[Acyl-Carrier-Protein] Acetyltransferase | CoA + H+ + hexadecanoyl-acp <=> Palmitoyl-CoA + ACP | cytosol | - | - | -
acetyl-CoA:[acyl-carrier-protein] S-acetyltransferase | Acetyl-CoA + ACP <=> CoA + Acetyl-ACP | cytosol | 2.3.1.179, 2.3.1.180, 2.3.1.38 | - | -
Fatty-Acid Synthase | (R)-3-Hydroxyoctanoyl-[acyl-carrier protein] <=> (2E)-Octenoyl-[acp] + H2O | cytosol | 2.3.1.85, 2.3.1.86, 4.2.1.58 | spoa:EQM13_13860 | -
Trans Oct-2-Enoyl-[Acp] Reductase | NAD + Octanoyl-ACP <=> NADH + H+ + (2E)-Octenoyl-[acp] | cytosol | 1.3.1.9, 2.3.1.86 | spoa:EQM13_13850 | -
Fatty-Acid Synthase | D-3-Hydroxyhexanoyl-[acp] <=> (2E)-Hexenoyl-[acp] + H2O | cytosol | 2.3.1.85, 2.3.1.86, 4.2.1.58 | spoa:EQM13_13860 | -
Trans Hex-2-Enoyl-[Acp]-Reductase | NAD + Hexanoyl-ACP <=> NADH + H+ + (2E)-Hexenoyl-[acp] | cytosol | 1.3.1.9, 2.3.1.86 | spoa:EQM13_13850 | -
Fatty-Acid Synthase | (R)-3-Hydroxydecanoyl-[acyl-carrier protein] <=> (2E)-Decenoyl-[acp] + H2O + H+ | cytosol | 2.3.1.85, 2.3.1.86, 4.2.1.58 | spoa:EQM13_13860 | -
2enoyl-acp reductase (c10:0) | NAD + Decanoyl-ACP <=> NADH + 2 H+ + (2E)-Decenoyl-[acp] | cytosol | 1.3.1.9, 2.3.1.86 | spoa:EQM13_13850 | -
Crotonoyl-[Acyl-Carrier-Protein] Hydratase | (R)-3-Hydroxybutanoyl-[acyl-carrier protein] <=> But-2-enoyl-[acyl-carrier protein] + H2O | cytosol | 4.2.1.58 | spoa:EQM13_13860 | -
2enoyl-acp reductase (c4:0) | NAD + Butyryl-ACP <=> NADH + 2 H+ + But-2-enoyl-[acyl-carrier protein] | cytosol | 1.3.1.9, 2.3.1.86 | spoa:EQM13_13850 | -
Fatty-Acid Synthase | D-3-Hydroxydodecanoyl-[acp] <=> (2E)-Dodecenoyl-[acp] + H2O | cytosol | 2.3.1.85, 2.3.1.86, 4.2.1.58 | spoa:EQM13_13860 | -
Trans Dodec-2-Enoyl-[Acp] Reductase | NAD + Dodecanoyl-ACP <=> NADH + 2 H+ + (2E)-Dodecenoyl-[acp] | cytosol | 1.3.1.9, 2.3.1.86 | spoa:EQM13_13850 | -
Fatty-Acid Synthase | HMA <=> (2E)-Tetradecenoyl-[acp] + H2O | cytosol | 2.3.1.85, 2.3.1.86, 4.2.1.59 | spoa:EQM13_13860 | -
C-acyltransferase(decarboxylating, oxoacyl- and enoyl-reducing) | NAD + Myristoyl-ACP <=> NADH + 2 H+ + (2E)-Tetradecenoyl-[acp] | cytosol | 1.3.1.9, 2.3.1.86 | spoa:EQM13_13850 | -
Fatty-Acid Synthase | 2 H+ + R-3-hydroxypalmitoyl-acyl-carrierprotein- <=> (2E)-Hexadecenoyl-[acp] + H2O | cytosol | 2.3.1.85, 2.3.1.86, 4.2.1.61 | spoa:EQM13_13860 | -
2enoyl-acp reductase (c16:0) | NAD + hexadecanoyl-acp <=> NADH + H+ + (2E)-Hexadecenoyl-[acp] | cytosol | 1.3.1.9, 2.3.1.86 | spoa:EQM13_13850 | -

Genes: bfr:BF1434, spoa:EQM13_17665, bag:Bcoa_0089, poa:CW731_07300, tna:CTN_0912, cau:Caur_3262, cad:Curi_c23440, dwd:DSCW_59060, eyy:EGYY_03190, bgm:CAL15_20670, pih:UB51_18945, clx:CLAN_0304, ipo:Ilyop_2170, spoa:EQM13_13860, spoa:EQM13_13845, cthd:CDO33_14790, spoa:EQM13_13830, spoa:EQM13_13850